Pathway: Biosynthesis of unsaturated fatty acids - Rhodococcus sp. NyZ502
KEGG pathway rhny01040
Organism: Rhodococcus sp. NyZ502 (Prokaryotes > Bacteria > Actinomycetota > Rhodococcus)
The steps and any description are KEGG's general ones. This genome's genes are matched to them by orthology.
Only part of this genome's gene assignments is listed here.
Class: Metabolism > Lipid metabolism

Reactions:
- Links Stearoyl-CoA and Oleoyl-CoA. Stearoyl-CoA + NADPH + H+ + Oxygen <=> Oleoyl-CoA + NADP+ + 2 H2O (R12048, EC 1.14.19.-). Catalysed by NADPH-dependent stearoyl-CoA 9-desaturase: ACBG85_24130.
